NT5002 (franciscozorrilla/melanie_screen_GEMs): Glycolysis / Gluconeogenesis
Organism: an organism or community that the file does not name
19 reactions and 28 genes.
The model file names no subsystems; reactions are grouped by the subsystem or pathway that their identifiers have in BiGG, VMH, KEGG or MetaCyc, so a group may be only a fragment of its pathway.

1. Alcohol dehydrogenase (ethanol, NADP), EC 1.1.1.1, 1.1.1.184, 1.1.1.2
   Ethanol + NADP+ <=> Acetaldehyde + H+ + NADPH  (cytosol)
   Genes: NZ_CP072255_1_2462

2. Enolase, EC 4.2.1.11
   D-Glycerate 2-phosphate <=> H2O + Phosphoenolpyruvate  (cytosol)
   Genes: NZ_CP072255_1_627

3. Pyruvate kinase, EC 2.7.1.40
   ADP + H+ + Phosphoenolpyruvate => ATP + Pyruvate  (cytosol)
   Genes: NZ_CP072255_1_3332 or NZ_CP072255_1_3732

4. Pyruvate dehydrogenase, EC 2.3.1.12
   CoA + NAD+ + Pyruvate => Acetyl-CoA + CO2 + NADH  (cytosol)
   Genes: NZ_CP072255_1_1272 or NZ_CP072255_1_2632 or NZ_CP072255_1_3559

5. Glycine-cleavage complex, EC 1.8.1.4
   NAD+ + Dihydrolipolprotein => H+ + NADH + Lipoylprotein  (cytosol)
   Genes: NZ_CP072255_1_2632 or NZ_CP072255_1_3559

6. Hexokinase (D-glucose:ATP), EC 2.7.1.2
   ATP + D-Glucose => ADP + D-Glucose 6-phosphate + H+  (cytosol)
   Genes: NZ_CP072255_1_2810 or NZ_CP072255_1_2996

7. Glucose-6-phosphate isomerase, EC 5.3.1.9
   D-Glucose 6-phosphate <=> D-Fructose 6-phosphate  (cytosol)
   Genes: NZ_CP072255_1_2693

8. Fructose 6-phosphate aldolase, EC 4.1.2
   D-Fructose 6-phosphate <=> Dihydroxyacetone + Glyceraldehyde 3-phosphate  (cytosol)

9. Fructose-bisphosphate aldolase, EC 4.1.2.13
   D-Fructose 1,6-bisphosphate <=> Dihydroxyacetone phosphate + Glyceraldehyde 3-phosphate  (cytosol)
   Genes: NZ_CP072255_1_433 or NZ_CP072255_1_640

10. Triose-phosphate isomerase, EC 5.3.1.1
   Dihydroxyacetone phosphate <=> Glyceraldehyde 3-phosphate  (cytosol)
   Genes: NZ_CP072255_1_2825 or NZ_CP072255_1_513

11. Glyceraldehyde-3-phosphate dehydrogenase, EC 1.2.1.59
   Glyceraldehyde 3-phosphate + NAD+ + Phosphate <=> 3-Phospho-D-glyceroyl phosphate + H+ + NADH  (cytosol)
   Genes: NZ_CP072255_1_293

12. Phosphoglycerate kinase, EC 2.7.2.3
   3-Phospho-D-glycerate + ATP <=> 3-Phospho-D-glyceroyl phosphate + ADP  (cytosol)
   Genes: NZ_CP072255_1_513

13. Phosphofructokinase, EC 2.7.1.11
   ATP + D-Fructose 6-phosphate => ADP + D-Fructose 1,6-bisphosphate + H+  (cytosol)
   Genes: NZ_CP072255_1_2663 or NZ_CP072255_1_3730

14. Fructose-bisphosphatase, EC 3.1.3.11
   D-Fructose 1,6-bisphosphate + H2O => D-Fructose 6-phosphate + Phosphate  (cytosol)
   Genes: NZ_CP072255_1_943

15. Phosphofructokinase (ppi-dependent, EC 2.7.1.90
   D-Fructose 6-phosphate + Diphosphate => D-Fructose 1,6-bisphosphate + H+ + Phosphate  (cytosol)
   Genes: NZ_CP072255_1_709

16. Phosphoglycerate mutase, EC 5.4.2.12
   D-Glycerate 2-phosphate <=> 3-Phospho-D-glycerate  (cytosol)
   Genes: NZ_CP072255_1_1888 or NZ_CP072255_1_2398 or NZ_CP072255_1_3204 or NZ_CP072255_1_4042 or NZ_CP072255_1_432

17. Glycogen phosphorylase
   Glycogen + Phosphate => D-Glucose 1-phosphate  (cytosol)
   Genes: NZ_CP072255_1_1891 or NZ_CP072255_1_303

18. Glucose-1-phosphate adenylyltransferase, EC 2.7.7.27
   ATP + D-Glucose 1-phosphate + H+ => ADPglucose + Diphosphate  (cytosol)

19. Glycogen synthase (ADPGlc), EC 2.4.1.21
   ADPglucose => ADP + Glycogen + H+  (cytosol)
   Genes: NZ_CP072255_1_1868 or NZ_CP072255_1_307